One subsystem of cleanWorkspace (franciscozorrilla/Chalmers-iGEM2018), a genome-scale metabolic model of an organism or community that the file does not name: 67 reactions and 22 genes.

- 3-oxooctadecanoyl-CoA + CoA => acetyl-CoA + palmitoyl-CoA in the system. acetyl-CoA C-acyltransferase (palmitoyl-CoA) (EC 2.3.1.16), encoded by KQC43355.1. Included by getModelFromHomology
- (R)-carnitine + acetyl-CoA => CoA + O-acetylcarnitine in the system. carnitine O-acetyltransferase (EC 2.3.1.7), encoded by KQC41731.1 or KQC44336.1 or KQC45773.1 or KQC45808.1. Included by getModelFromHomology
- CoA + O-acetylcarnitine => (R)-carnitine + acetyl-CoA in the system. carnitine O-acetyltransferase (EC 2.3.1.7), encoded by KQC41731.1. Included by getModelFromHomology
- oxygen + palmitoyl-CoA => hexadec-2-enoyl-CoA + hydrogen peroxide in the system. acyl-CoA oxidase (hexadecanoyl-CoA) (EC 1.3.3.6), encoded by KQC44054.1. Included by getModelFromHomology
- ATP + CoA + palmitate <=> AMP + diphosphate + palmitoyl-CoA in the system. fatty-acid--CoA ligase (hexadecanoate) (EC 6.2.1.3), encoded by KQC40859.1 or KQC41996.1 or KQC43218.1 or KQC44326.1. Included by getModelFromHomology
- 3-oxohexacosanoyl-CoA + CoA => acetyl-CoA + tetracosanoyl-CoA in the system. acetyl-CoA C-acyltransferase (tetracosanoyl-CoA) (EC 2.3.1.16), encoded by KQC43355.1. Included by getModelFromHomology
- ATP + CoA + lignoceric acid <=> AMP + diphosphate + tetracosanoyl-CoA in the system. fatty-acid--CoA ligase (lignoceric acid), cell envelope (EC 6.2.1.3), encoded by KQC40859.1 or KQC41996.1 or KQC43218.1 or KQC45457.1. Included by getModelFromHomology
- oxygen + tetracosanoyl-CoA => hydrogen peroxide + trans-tetracos-2-enoyl-CoA in the system. acyl-CoA oxidase (tetracosanoyl-CoA) (EC 1.3.3.6), encoded by KQC44054.1. Included by getModelFromHomology
- 3-oxopalmitoyl-CoA + CoA => acetyl-CoA + myristoyl-CoA in the system. acetyl-CoA C-acyltransferase (myristoyl-CoA) (EC 2.3.1.16), encoded by KQC43355.1. Included by getModelFromHomology
- myristoyl-CoA + oxygen => hydrogen peroxide + trans-tetradec-2-enoyl-CoA in the system. acyl-CoA oxidase (tetradecanoyl-CoA) (EC 1.3.3.6), encoded by KQC44054.1. Included by getModelFromHomology
- ATP + CoA + myristate <=> AMP + diphosphate + myristoyl-CoA in the system. fatty-acid--CoA ligase (tetradecanoate) (EC 6.2.1.3), encoded by KQC40859.1 or KQC41996.1 or KQC43218.1 or KQC44326.1. Included by getModelFromHomology
- 3-oxotetradecanoyl-CoA + CoA => acetyl-CoA + lauroyl-CoA in the system. acetyl-CoA C-acyltransferase (lauroyl-CoA) (EC 2.3.1.16), encoded by KQC43355.1. Included by getModelFromHomology
- lauroyl-CoA + oxygen => hydrogen peroxide + trans-dodec-2-enoyl-CoA in the system. acyl-CoA oxidase (dodecanoyl-CoA) (EC 1.3.3.6), encoded by KQC44054.1. Included by getModelFromHomology
- ATP + CoA + laurate <=> AMP + diphosphate + lauroyl-CoA in the system. fatty-acid--CoA ligase (dodecanoate) (EC 6.2.1.3), encoded by KQC40859.1 or KQC41996.1 or KQC43218.1 or KQC44326.1. Included by getModelFromHomology
- 3-oxodecanoyl-CoA + CoA => acetyl-CoA + octanoyl-CoA in the system. acetyl-CoA C-acyltransferase (octanoyl-CoA) (EC 2.3.1.16), encoded by KQC43355.1. Included by getModelFromHomology
- ATP + CoA + octanoate <=> AMP + diphosphate + octanoyl-CoA in the system. fatty-acid--CoA ligase (octanoate) (EC 6.2.1.3), encoded by KQC44326.1. Included by getModelFromHomology
- octanoyl-CoA + oxygen => hydrogen peroxide + trans-oct-2-enoyl-CoA in the system. acyl-CoA oxidase (octanoyl-CoA) (EC 1.3.3.6), encoded by KQC44054.1. Included by getModelFromHomology
- 3-oxolauroyl-CoA + CoA => acetyl-CoA + decanoyl-CoA in the system. acetyl-CoA C-acyltransferase (decanoyl-CoA) (EC 2.3.1.16), encoded by KQC43355.1. Included by getModelFromHomology
- decanoyl-CoA + oxygen => hydrogen peroxide + trans-dec-2-enoyl-CoA in the system. acyl-CoA oxidase (decanoyl-CoA) (EC 1.3.3.6), encoded by KQC44054.1. Included by getModelFromHomology
- ATP + CoA + decanoate <=> AMP + decanoyl-CoA + diphosphate in the system. fatty-acid--CoA ligase (decanoate) (EC 6.2.1.3), encoded by KQC44326.1. Included by getModelFromHomology
- glyoxylate + L-alanine => L-glycine + pyruvate in the system. alanine glyoxylate aminotransferase (EC 2.6.1.44), encoded by KQC44185.1. Included by getModelFromHomology
- 2 hydrogen peroxide => 2 H2O + oxygen in the system. catalase (EC 1.11.1.6), encoded by KQC43801.1 or KQC44730.1. Included by getModelFromHomology
- (R)-mevalonate + ATP => (R)-5-phosphomevalonic acid + ADP + H+ in the system. mevalonate kinase (atp) (EC 2.7.1.36), encoded by KQC41958.1. Included by getModelFromHomology
- (R)-mevalonate + CTP => (R)-5-phosphomevalonic acid + CDP + H+ in the system. mevalonate kinase (ctp) (EC 2.7.1.36), encoded by KQC41958.1. Included by getModelFromHomology
- (R)-mevalonate + GTP => (R)-5-phosphomevalonic acid + GDP + H+ in the system. mevalonate kinase (gtp) (EC 2.7.1.36), encoded by KQC41958.1. Included by getModelFromHomology
- (R)-mevalonate + UTP => (R)-5-phosphomevalonic acid + H+ + UDP in the system. mevalonate kinase (UTP) (EC 2.7.1.36), encoded by KQC41958.1. Included by getModelFromHomology
- H2O + NAD => AMP + 2 H+ + NMN in the system. NAD diphosphatase (EC 3.6.1.22), encoded by KQC43937.1. Included by getModelFromHomology
- ATP + CoA + palmitoleate <=> AMP + diphosphate + palmitoleoyl-CoA(4-) in the system. fatty-acid--CoA ligase (hexadecenoate), ER membrane (EC 6.2.1.3), encoded by KQC40859.1 or KQC41996.1 or KQC43218.1 or KQC44326.1. Included by getModelFromHomology
- oxygen + palmitoleoyl-CoA(4-) => hydrogen peroxide + trans-2,cis-9-hexadecadienoyl-CoA in the system. acyl-CoA oxidase (palmitoleoyl-CoA) (EC 1.3.3.6), encoded by KQC44054.1. Included by getModelFromHomology
- ATP + CoA + stearate <=> AMP + diphosphate + stearoyl-CoA in the system. fatty-acid--CoA ligase (octadecanoate), ER membrane (EC 6.2.1.3), encoded by KQC40859.1 or KQC41996.1 or KQC43218.1 or KQC44326.1. Included by getModelFromHomology
- oxygen + stearoyl-CoA => hydrogen peroxide + trans-octadec-2-enoyl-CoA in the system. acyl-CoA oxidase (octadecanoyl-CoA) (EC 1.3.3.6), encoded by KQC44054.1. Included by getModelFromHomology
- ATP + CoA + oleate <=> AMP + diphosphate + oleoyl-CoA in the system. fatty-acid--CoA ligase (octadecenoate), ER membrane (EC 6.2.1.3), encoded by KQC40859.1 or KQC41996.1 or KQC43218.1 or KQC44326.1. Included by getModelFromHomology
- oleoyl-CoA + oxygen => hydrogen peroxide + trans-2,cis-9-octadecadienoyl-CoA in the system. acyl-CoA oxidase (oleoyl-CoA) (EC 1.3.3.6), encoded by KQC44054.1. Included by getModelFromHomology
- ATP + CoA + arachidate <=> AMP + diphosphate + icosanoyl-CoA in the system. fatty-acid--CoA ligase (arachidate), cell envelope (EC 6.2.1.3), encoded by KQC40859.1 or KQC41996.1 or KQC43218.1. Included by getModelFromHomology
- oxygen + icosanoyl-CoA => hydrogen peroxide + trans-icos-2-enoyl-CoA in the system. acyl-CoA oxidase (icosanoyl-CoA) (EC 1.3.3.6), encoded by KQC44054.1. Included by getModelFromHomology
- ATP + CoA + behenate <=> AMP + diphosphate + docosanoyl-CoA in the system. fatty-acid--CoA ligase (behenate), cell envelope (EC 6.2.1.3), encoded by KQC40859.1 or KQC41996.1 or KQC43218.1 or KQC45457.1. Included by getModelFromHomology
- oxygen + docosanoyl-CoA => hydrogen peroxide + trans-docos-2-enoyl-CoA in the system. acyl-CoA oxidase (docosanoyl-CoA) (EC 1.3.3.6), encoded by KQC44054.1. Included by getModelFromHomology
- ATP + cerotic acid + CoA <=> AMP + diphosphate + hexacosanoyl-CoA in the system. fatty-acid--CoA ligase (cerotic acid), cell envelope (EC 6.2.1.3), encoded by KQC40859.1 or KQC41996.1 or KQC43218.1 or KQC45457.1. Included by getModelFromHomology
- hexacosanoyl-CoA + oxygen => hydrogen peroxide + trans-hexacos-2-enoyl-CoA in the system. acyl-CoA oxidase (hexacosanoyl-CoA) (EC 1.3.3.6), encoded by KQC44054.1. Included by getModelFromHomology
- acetoacetyl-CoA + CoA => 2 acetyl-CoA in the system. acetyl-CoA C-acyltransferase (acetyl-CoA) (EC 2.3.1.16), encoded by KQC43355.1. Included by getModelFromHomology
- CoA + 3-oxohexanoyl-CoA => acetyl-CoA + butanoyl-CoA in the system. acetyl-CoA C-acyltransferase (butanoyl-CoA) (EC 2.3.1.16), encoded by KQC43355.1. Included by getModelFromHomology
- oxygen + butanoyl-CoA => hydrogen peroxide + but-2-enoyl-CoA in the system. acyl-CoA oxidase (butanoyl-CoA) (EC 1.3.3.6), encoded by KQC44054.1. Included by getModelFromHomology
- CoA + 3-oxooctanoyl-CoA => acetyl-CoA + hexanoyl-CoA in the system. acetyl-CoA C-acyltransferase (hexanoyl-CoA) (EC 2.3.1.16), encoded by KQC43355.1. Included by getModelFromHomology
- oxygen + hexanoyl-CoA => hydrogen peroxide + trans-hex-2-enoyl-CoA in the system. acyl-CoA oxidase (hexanoyl-CoA) (EC 1.3.3.6), encoded by KQC44054.1. Included by getModelFromHomology
- CoA + 3-oxoicosanoyl-CoA => acetyl-CoA + stearoyl-CoA in the system. acetyl-CoA C-acyltransferase (stearoyl-CoA) (EC 2.3.1.16), encoded by KQC43355.1. Included by getModelFromHomology
- CoA + 3-oxodocosanoyl-CoA => acetyl-CoA + icosanoyl-CoA in the system. acetyl-CoA C-acyltransferase (icosanoyl-CoA) (EC 2.3.1.16), encoded by KQC43355.1. Included by getModelFromHomology
- CoA + 3-oxotetracosanoyl-CoA => acetyl-CoA + docosanoyl-CoA in the system. acetyl-CoA C-acyltransferase (docosanoyl-CoA) (EC 2.3.1.16), encoded by KQC43355.1. Included by getModelFromHomology
- CoA + 3-oxo-cis-hexadec-9-enoyl-CoA => acetyl-CoA + cis-tetradec-7-enoyl-CoA in the system. acetyl-CoA C-acyltransferase (cis-tetradec-7-enoyl-CoA) (EC 2.3.1.16), encoded by KQC43355.1. Included by getModelFromHomology
- oxygen + cis-tetradec-7-enoyl-CoA => hydrogen peroxide + trans-2,cis-7-tetradecadienoyl-CoA in the system. acyl-CoA oxidase (cis-tetradec-7-enoyl-CoA) (EC 1.3.3.6), encoded by KQC44054.1. Included by getModelFromHomology
- CoA + 3-oxo-cis-tetradec-7-enoyl-CoA => acetyl-CoA + cis-dodec-5-enoyl-CoA in the system. acetyl-CoA C-acyltransferase (cis-dodec-5-enoyl-CoA) (EC 2.3.1.16), encoded by KQC43355.1. Included by getModelFromHomology
- oxygen + cis-dodec-5-enoyl-CoA => hydrogen peroxide + trans-2,cis-5-dodecadienoyl-CoA in the system. acyl-CoA oxidase (cis-dodec-5-enoyl-CoA) (EC 1.3.3.6), encoded by KQC44054.1. Included by getModelFromHomology
- trans-2,cis-5-dodecadienoyl-CoA => trans-3,cis-5-dodecadienoyl-CoA in the system. delta3,delta2-enoyl-CoA isomerase (trans-2,cis-5-dodecadienoyl-CoA) (EC 5.3.3.8), encoded by KQC40980.1 or KQC42371.1. Included by getModelFromHomology
- CoA + 3-oxo-cis-dodec-5-enoyl-CoA => acetyl-CoA + cis-dec-3-enoyl-CoA in the system. acetyl-CoA C-acyltransferase (cis-dec-3-enoyl-CoA) (EC 2.3.1.16), encoded by KQC43355.1. Included by getModelFromHomology
- cis-dec-3-enoyl-CoA => trans-dec-2-enoyl-CoA in the system. delta3,delta2-enoyl-CoA isomerase (cis-dec-3-enoyl-CoA) (EC 5.3.3.8), encoded by KQC40980.1 or KQC42371.1. Included by getModelFromHomology
- CoA + 3-oxo-cis-octadec-9-enoyl-CoA => acetyl-CoA + cis-hexadec-7-enoyl-CoA in the system. acetyl-CoA C-acyltransferase (cis-hexadec-7-enoyl-CoA) (EC 2.3.1.16), encoded by KQC43355.1. Included by getModelFromHomology
- oxygen + cis-hexadec-7-enoyl-CoA => hydrogen peroxide + trans-2,cis-7-hexadecadienoyl-CoA in the system. acyl-CoA oxidase (cis-hexadec-7-enoyl-CoA) (EC 1.3.3.6), encoded by KQC44054.1. Included by getModelFromHomology
- CoA + 3-oxo-cis-hexadec-7-enoyl-CoA => acetyl-CoA + cis-tetradec-5-enoyl-CoA in the system. acetyl-CoA C-acyltransferase (cis-tetradec-5-enoyl-CoA) (EC 2.3.1.16), encoded by KQC43355.1. Included by getModelFromHomology
- oxygen + cis-tetradec-5-enoyl-CoA => hydrogen peroxide + trans-2,cis-5-tetradecadienoyl-CoA in the system. acyl-CoA oxidase (cis-tetradec-5-enoyl-CoA) (EC 1.3.3.6), encoded by KQC44054.1. Included by getModelFromHomology
- trans-2,cis-5-tetradecadienoyl-CoA => trans-3,cis-5-tetradecadienoyl-CoA in the system. delta3,delta2-enoyl-CoA isomerase (trans-2,cis-5-tetradecadienoyl-CoA) (EC 5.3.3.8), encoded by KQC40980.1 or KQC42371.1. Included by getModelFromHomology
- CoA + 3-oxo-cis-tetradec-5-enoyl-CoA => acetyl-CoA + cis-dodec-3-enoyl-CoA in the system. acetyl-CoA C-acyltransferase (cis-dodec-3-enoyl-CoA) (EC 2.3.1.16), encoded by KQC43355.1. Included by getModelFromHomology
- cis-dodec-3-enoyl-CoA => trans-dodec-2-enoyl-CoA in the system. delta3,delta2-enoyl-CoA isomerase (cis-dodec-3-enoyl-CoA) (EC 5.3.3.8), encoded by KQC40980.1 or KQC42371.1. Included by getModelFromHomology
- H+ + NADPH + trans-2,trans-4-dodecadienoyl-CoA => NADP(+) + trans-dodec-3-enoyl-CoA in the system. 2,4-dienoyl-CoA reductase (trans-2,trans-4-dodecadienoyl-CoA) (EC 1.3.1.34), encoded by KQC41528.1. Included by getModelFromHomology
- isocitrate + NADP(+) <=> 2-oxoglutarate + CO2 + NADPH in the system. isocitrate dehydrogenase (NADP) (EC 1.1.1.42), encoded by KQC41362.1 or KQC42281.1 or KQC45020.1. Included by getModelFromHomology
- isocitrate + NADP(+) => 2-oxoglutarate + CO2 + NADPH in the system. isocitrate dehydrogenase (NADP+), peroxisomal (EC 1.1.1.42), encoded by KQC41362.1 or KQC42281.1 or KQC45020.1. Included by getModelFromHomology
- trans-dodec-3-enoyl-CoA => trans-dodec-2-enoyl-CoA in the system. delta3,delta2-enoyl-CoA isomerase (trans-dodec-3-enoyl-CoA) (EC 5.3.3.8), encoded by KQC40980.1 or KQC42371.1. Included by getModelFromHomology
- H+ + NADPH + trans-2,trans-4-tetradecadienoyl-CoA => NADP(+) + trans-tetradec-3-enoyl-CoA in the system. 2,4-dienoyl-CoA reductase (trans-2,trans-4-tetradecadienoyl-CoA) (EC 1.3.1.34), encoded by KQC41528.1. Included by getModelFromHomology
- trans-tetradec-3-enoyl-CoA => trans-tetradec-2-enoyl-CoA in the system. delta3,delta2-enoyl-CoA isomerase (trans-tetradec-3-enoyl-CoA) (EC 5.3.3.8), encoded by KQC40980.1 or KQC42371.1. Included by getModelFromHomology

Subsystem: Peroxisome